One subsystem of Model Exported from COBRA Toolbox (hongzhonglu/yeast_GEM_multi_omics_analysis), a genome-scale metabolic model of Saccharomyces cerevisiae S288C: 9 reactions and 10 genes.

reaction | equation | compartment | EC | gene rule | PMID
2-dehydropantoate 2-reductase | 2-dehydropantoate + H+ + NADPH => (R)-pantoate + NADP(+) | cytoplasm | - | PAN5 | -
pantothenate synthase | (R)-pantoate + ATP + beta-alanine => (R)-pantothenate + AMP + diphosphate + H+ | cytoplasm | - | PAN6 | -
pantothenate kinase | (R)-pantothenate + ATP => (R)-4'-phosphopantothenic acid + ADP + H+ | cytoplasm | - | CAB1 | -
phosphopantothenate-cysteine ligase | (R)-4'-phosphopantothenic acid + CTP + L-cysteine => CMP + diphosphate + H+ + N-[(R)-4-phosphonopantothenoyl]-L-cysteine | cytoplasm | - | CAB2 | -
phosphopantothenoylcysteine decarboxylase | H+ + N-[(R)-4-phosphonopantothenoyl]-L-cysteine => CO2 + pantetheine 4'-phosphate | cytoplasm | - | CAB3 and SIS2 and VHS3 | -
pantetheine-phosphate adenylyltransferase | ATP + H+ + pantetheine 4'-phosphate => 3'-dephospho-CoA + diphosphate | cytoplasm | - | CAB4 | -
dephospho-CoA kinase | 3'-dephospho-CoA + ATP => ADP + CoA + H+ | cytoplasm | - | CAB5 | -
3-methyl-2-oxobutanoate hydroxymethyltransferase | 3-methyl-2-oxobutanoate + 5,10-methylenetetrahydrofolate + H2O => 2-dehydropantoate + THF | cytoplasm | - | ECM31 | -
panthetheine-phosphate adenylyltransferase | ATP + H+ + pantetheine 4'-phosphate => 3'-dephospho-CoA + diphosphate | cytoplasm | - | - | -

Genes: PAN5, ECM31, CAB4, CAB1, PAN6, CAB2, CAB3, SIS2, VHS3, CAB5

Subsystem: Pantothenate and coa biosynthesis